C5-Branched dibasic acid metabolism - Staphylococcus aureus subsp. aureus COL (MRSA)
KEGG pathway sac00660
Organism: Staphylococcus aureus subsp. aureus COL (MRSA) (Prokaryotes > Bacteria > Bacilli > Staphylococcus)
Projected from a reference pathway through KEGG orthologs, so not all of it need apply to this organism.
Class: Metabolism > Carbohydrate metabolism

[Isoleucine biosynthesis, pyruvate => 2-oxobutanoate (module M00535, partly present)]
(1) Pyruvate => (R)-2-Methylmalate. Reaction R07399. No gene is listed for this step.
(2) (R)-2-Methylmalate <=> 2-Methylmaleate. (R)-2-Methylmalate <=> 2-Methylmaleate + H2O (R03896, EC 4.2.1.35). Catalysed by 3-isopropylmalate/(R)-2-methylmalate dehydratase large subunit: leuC (SACOL2048); 3-isopropylmalate/(R)-2-methylmalate dehydratase small subunit: leuD (SACOL2049).
(3) 2-Methylmaleate <=> D-erythro-3-Methylmalate. 2-Methylmaleate + H2O <=> D-erythro-3-Methylmalate (R03898, EC 4.2.1.35). Catalysed by 3-isopropylmalate/(R)-2-methylmalate dehydratase large subunit: leuC; 3-isopropylmalate/(R)-2-methylmalate dehydratase small subunit: leuD.
(4) D-erythro-3-Methylmalate <=> 2-Oxobutanoate. 2-Oxobutanoate + CO2 + NADH + H+ <=> D-erythro-3-Methylmalate + NAD+ (R00994, EC 1.1.1.85). Catalysed by 3-isopropylmalate dehydrogenase: leuB (SACOL2047).

[Further reactions]
  Pyruvate => (S)-2-Acetolactate. (S)-2-Acetolactate + CO2 <=> 2 Pyruvate (R00226, EC 2.2.1.6). Catalysed by acetolactate synthase I/II/III large subunit: ilvB (SACOL2043), budB (SACOL2199); acetolactate synthase I/III small subunit: SACOL2044.
  (S)-2-Acetolactate => (R)-Acetoin. (S)-2-Acetolactate <=> (R)-Acetoin + CO2 (R02948, EC 4.1.1.5). Catalysed by acetolactate decarboxylase: budA1 (SACOL2198), budA2 (SACOL2617).
  Itaconate <=> Itaconyl-CoA. ATP + Itaconate + CoA <=> ADP + Orthophosphate + Itaconyl-CoA (R02404, EC 6.2.1.5). Catalysed by succinyl-CoA synthetase alpha subunit: sucD (SACOL1263); succinyl-CoA synthetase beta subunit: sucC (SACOL1262).
